AGORA2 Staphylococcus aureus subsp aureus CIG547: Drug metabolism
Organism: Staphylococcus aureus subsp aureus CIG547
7 reactions and 4 genes.

- 5-Aminosalicylic Acid (Mesalamine) [extracellular space] + Acetyl-CoA [cytosol] -> N-Acetyl-5-Aminosalicylic Acid [extracellular space] + CoA [cytosol]. 5-aminosalicylic acid acetylation, encoded by 931442.3.532_49.peg.
- O2 [extracellular space] + R788 (Fostamatinib) [extracellular space] -> CO2 [extracellular space] + H+ [cytosol] + phosphate [cytosol] + R406 [extracellular space]. Glycerone Phosphate Phosphohydrolase (Fostamatinib), encoded by 931442.3.461.peg.
- Chloramphenicol + H+ + NADPH <-> H2O + NADP+ + Nitrosochloramphenicol in the cytosol. Chloramphenicol Microbiota nitroreduction, encoded by 931442.3.357.peg.
- Clonazepam + 3 H+ + 3 NADPH <-> 7-Aminoclonazepam + 2 H2O + 3 NADP+ in the cytosol. Clonazepam Microbiota nitroreduction, encoded by 931442.3.357.peg.
- Gemcitabine + H2O + H+ -> 2,2-Difluorodeoxyuridine + Ammonium in the cytosol. Cytidine Deaminase (Gemcitabine), encoded by 931442.3.2176.peg.
- Acetyl-CoA [cytosol] + Isoniazid [extracellular space] <-> N-Acetylisoniazid [extracellular space] + CoA [cytosol]. 5-aminosalicylic acid acetylation, encoded by 931442.3.532_49.peg.
- 3 H+ + 3 NADPH + Nitrazepam, Benzalin, Neozepam <-> 7-Amino Nitrozepam + 2 H2O + 3 NADP+ in the cytosol. Nitrazepam Microbiota nitroreduction, encoded by 931442.3.357.peg.

Genes: 931442.3.532_49.peg, 931442.3.461.peg, 931442.3.357.peg, 931442.3.2176.peg